filtered-Reactions.tbl (DriesClose/Validation-PaRMMoSaHN): 2,4,5-trichlorophenoxyacetate degradation
Organism: an organism or community that the file does not name
3 reactions and 4 genes.

reaction | equation | compartment | EC | gene rule | PMID
rxn02141_c0: 3-oxoadipate:NAD+ oxidoreductase | H+ + NADH + Maleylacetate → NAD + 3-Oxoadipate | cytosol | 1.3.1.32 | HFBJIN_04055 or HFBJIN_11770 or HFBJIN_13430 or HFBJIN_25270 | -
rxn02142_c0: 3-oxoadipate:NADP+ oxidoreductase | H+ + NADPH + Maleylacetate → NADP + 3-Oxoadipate | cytosol | 1.3.1.32 | HFBJIN_04055 or HFBJIN_11770 or HFBJIN_13430 or HFBJIN_25270 | -
rxn16086_c0: maleylacetate reductase | H+ + NADH + 5-Methylmaleylacetate → NAD + 2-Methyl-3-oxoadipate | cytosol | 1.3.1.32 | HFBJIN_04055 or HFBJIN_11770 or HFBJIN_13430 or HFBJIN_25270 | -

Genes: HFBJIN_04055, HFBJIN_11770, HFBJIN_13430, HFBJIN_25270